One subsystem of KBase model GCF_000011805.1, a genome-scale metabolic model of Aliivibrio fischeri ES114: 62 reactions and 51 genes.
The model file names no subsystems; reactions are grouped by the subsystem or pathway that their identifiers have in BiGG, VMH, KEGG or MetaCyc, so a group may be only a fragment of its pathway.

1. ATP:AMP phosphotransferase, EC 2.7.4.3
   ATP + AMP + H+ <=> 2 ADP  (cytosol)
   Genes: adk

2. 1-(5-Phospho-D-ribosyl)-5-amino-4-imidazolecarboxylate carboxy-lyase, EC 4.1.1.21
   H+ + 5'-Phosphoribosyl-4-carboxy-5-aminoimidazole => CO2 + AIR  (cytosol)
   Genes: (purE and VF_RS13305) or VF_RS13305 or purE

3. 2-(Formamido)-N1-(5-phosphoribosyl)acetamidine cyclo-ligase (ADP-forming), EC 6.3.3.1
   ATP + 5'-Phosphoribosylformylglycinamidine <=> ADP + Phosphate + H+ + AIR  (cytosol)
   Genes: purM

4. 2'-Deoxyguanosine 5'-monophosphate phosphohydrolase, EC 3.1.3.5
   H2O + dGMP => Phosphate + Deoxyguanosine  (cytosol)
   Genes: ushA and VF_RS15430 and VF_RS07785

5. Deoxyguanosine:orthophosphate ribosyltransferase, EC 2.4.2.1, 2.4.2.4
   Phosphate + Deoxyguanosine <=> Guanine + deoxyribose-1-phosphate  (cytosol)
   Genes: deoD and deoD and deoD

6. guanosine:phosphate alpha-D-ribosyltransferase, EC 2.4.2.1, 2.4.2.15
   Phosphate + Guanosine <=> Guanine + Ribose 1-phosphate  (cytosol)
   Genes: deoD and deoD and deoD

7. GMP:diphosphate 5-phospho-alpha-D-ribosyltransferase, EC 2.4.2.22, 2.4.2.7, 2.4.2.8
   PRPP + Guanine => PPi + H+ + GMP  (cytosol)
   Genes: (VF_RS13580 and hpt) or gpt

8. inosine-5'-phosphate:NADP+ oxidoreductase (aminating), EC 1.6.6.8, 1.7.1.7
   NADPH + 2 H+ + GMP => NADP + NH3 + IMP  (cytosol)
   Genes: VF_RS16935

9. IMP:L-aspartate ligase (GDP-forming), EC 6.3.4.4
   GTP + L-Aspartate + IMP => Phosphate + GDP + 2 H+ + Adenylosuccinate  (cytosol)
   Genes: VF_RS05530 and VF_RS12035

10. N6-(1,2-dicarboxyethyl)AMP AMP-lyase (fumarate-forming), EC 4.3.2.2
   Adenylosuccinate <=> AMP + Fumarate  (cytosol)
   Genes: purB

11. 1-(5'-Phosphoribosyl)-5-amino-4-(N-succinocarboxamide)-imidazole AMP-lyase, EC 4.3.2.2
   SAICAR <=> H+ + Fumarate + AICAR  (cytosol)
   Genes: purB

12. 10-Formyltetrahydrofolate:5'-phosphoribosyl-5-amino-4-imidazolecarboxamide formyltransferase, EC 2.1.2.3
   10-Formyltetrahydrofolate + AICAR <=> Tetrahydrofolate + FAICAR  (cytosol)
   Genes: purH

13. 10-Formyltetrahydrofolate:5'-phosphoribosylglycinamide formyltransferase, EC 2.1.2.2
   10-Formyltetrahydrofolate + GAR <=> H+ + Tetrahydrofolate + N-Formyl-GAR  (cytosol)
   Genes: purN

14. 5'-Phosphoribosylformylglycinamide:L-glutamine amido-ligase (ADP-forming), EC 6.3.5.3
   H2O + ATP + L-Glutamine + N-Formyl-GAR => ADP + Phosphate + L-Glutamate + H+ + 5'-Phosphoribosylformylglycinamidine  (cytosol)
   Genes: purL

15. IMP 1,2-hydrolase (decyclizing), EC 2.1.2.3, 3.5.4.10
   H2O + IMP <=> FAICAR  (cytosol)
   Genes: purH

16. Inosine 5'-monophosphate phosphohydrolase, EC 3.1.3.5, 3.1.3.99
   H2O + IMP => Phosphate + Inosine  (cytosol)
   Genes: ushA and VF_RS15430 and VF_RS07785

17. inosine:phosphate alpha-D-ribosyltransferase, EC 2.4.2.1, 2.4.2.15
   Phosphate + Inosine <=> HYXN + Ribose 1-phosphate  (cytosol)
   Genes: deoD and deoD and deoD

18. IMP:diphosphate phospho-D-ribosyltransferase, EC 2.4.2.8
   PRPP + HYXN => PPi + H+ + IMP  (cytosol)
   Genes: VF_RS13580 and hpt

19. IMP:NAD+ oxidoreductase, EC 1.1.1.205
   H2O + NAD + IMP <=> NADH + H+ + XMP  (cytosol)
   Genes: guaB

20. Xanthosine 5'-phosphate phosphohydrolase, EC 3.1.3.5
   H2O + XMP => Phosphate + Xanthosine  (cytosol)
   Genes: ushA and VF_RS15430 and VF_RS07785

21. Xanthosine:orthophosphate ribosyltransferase, EC 2.4.2.-, 2.4.2.1
   Phosphate + Xanthosine <=> XAN + Ribose 1-phosphate  (cytosol)
   Genes: deoD and deoD and deoD

22. XMP:pyrophosphate phosphoribosyltransferase, EC 2.4.2.22, 2.4.2.8
   PRPP + XAN => PPi + H+ + XMP  (cytosol)
   Genes: (VF_RS13580 and hpt) or gpt

23. Xanthosine-5'-phosphate:L-glutamine amido-ligase (AMP-forming), EC 6.3.5.2
   H2O + ATP + L-Glutamine + XMP => PPi + AMP + L-Glutamate + 3 H+ + GMP  (cytosol)

24. Guanosine 5'-monophosphate phosphohydrolase, EC 3.1.3.5
   H2O + GMP => Phosphate + Guanosine  (cytosol)
   Genes: ushA and VF_RS15430 and VF_RS07785

25. ATP:guanosine 5'-phosphotransferase, EC 2.7.1.73
   ATP + Guanosine <=> ADP + H+ + GMP  (cytosol)
   Genes: VF_RS04755 and VF_RS16940

26. ATP:GMP phosphotransferase, EC 2.7.4.8
   ATP + H+ + GMP <=> ADP + GDP  (cytosol)
   Genes: gmk

27. Adenosine:phosphate alpha-D-ribosyltransferase, EC 2.4.2.1
   Phosphate + Adenosine <=> Adenine + Ribose 1-phosphate  (cytosol)
   Genes: deoD and deoD and deoD

28. AMP:diphosphate phospho-D-ribosyltransferase, EC 2.4.2.7, 2.4.2.8
   PRPP + Adenine => PPi + AMP + H+  (cytosol)
   Genes: apt

29. Deoxyadenosine:orthophosphate ribosyltransferase, EC 2.4.2.1
   Phosphate + Deoxyadenosine <=> Adenine + deoxyribose-1-phosphate  (cytosol)
   Genes: deoD and deoD and deoD

30. Deoxyinosine:orthophosphate ribosyltransferase, EC 2.4.2.1, 2.4.2.4
   Phosphate + Deoxyinosine <=> HYXN + deoxyribose-1-phosphate  (cytosol)
   Genes: deoD and deoD and deoD

31. ATP:inosine 5'-phosphotransferase, EC 2.7.1.73
   ATP + Inosine <=> ADP + H+ + IMP  (cytosol)
   Genes: VF_RS04755 and VF_RS16940

32. Guanine aminohydrolase, EC 3.5.4.3
   H2O + H+ + Guanine => NH3 + XAN  (cytosol)
   Genes: guaD

33. 2'-Deoxyguanosine 5'-triphosphate:oxydized-thioredoxin 2'-oxidoreductase, EC 1.17.4.2
   GTP + trdrd => H2O + dGTP + trdox  (cytosol)
   Genes: nrdD

34. ATP:dGDP phosphotransferase, EC 2.7.4.6
   ATP + dGDP <=> ADP + dGTP  (cytosol)
   Genes: ndk

35. rxn04457
   5-Hydroxy-2-oxo-4-ureido-2,5-dihydro-1H-imidazole-5-carboxylate => CO2 + (R)-Allantoin  (cytosol)

36. 5-phosphoribosylamine:diphosphate phospho-alpha-D-ribosyltransferase (glutamate-amidating), EC 2.4.2.14
   H2O + L-Glutamine + PRPP => PPi + L-Glutamate + H+ + 5-Phosphoribosylamine  (cytosol)
   Genes: purF

37. 5-Phospho-D-ribosylamine:glycine ligase (ADP-forming), EC 6.3.4.13
   ATP + Glycine + 5-Phosphoribosylamine => ADP + Phosphate + H+ + GAR  (cytosol)
   Genes: purD

38. ATP:GDP phosphotransferase, EC 2.7.4.6
   ATP + GDP <=> ADP + GTP  (cytosol)
   Genes: ndk

39. Adenosine 5'-monophosphate phosphohydrolase, EC 3.1.3.5
   H2O + AMP => Phosphate + Adenosine  (cytosol)
   Genes: ushA and VF_RS15430 and VF_RS07785

40. Adenosine aminohydrolase, EC 3.5.4.4
   H2O + H+ + Adenosine => NH3 + Inosine  (cytosol)
   Genes: add

41. P1,P4-bis(5'-adenosyl)-tetraphosphate nucleotidebisphosphohydrolase, EC 3.6.1.41
   H2O + AppppA => 2 ADP  (cytosol)
   Genes: apaH

42. ATP:(d)GMP phosphotransferase, EC 2.7.4.12, 2.7.4.8
   ATP + H+ + dGMP <=> ADP + dGDP  (cytosol)
   Genes: gmk

43. 1-(5-Phosphoribosyl)-5-amino-4-carboxyimidazole:L-aspartate ligase (ADP-forming), EC 6.3.2.6
   ATP + L-Aspartate + 5'-Phosphoribosyl-4-carboxy-5-aminoimidazole => ADP + Phosphate + H+ + SAICAR  (cytosol)
   Genes: VF_RS07720

44. ATP:IDP phosphotransferase, EC 2.7.4.6
   ATP + IDP <=> ADP + ITP  (cytosol)
   Genes: ndk

45. ADPribose ribophosphohydrolase, EC 3.6.1.-, 3.6.1.13, 3.6.1.21
   H2O + ADPribose => AMP + 2 H+ + ribose-5-phosphate  (cytosol)
   Genes: nudF

46. 2'-Deoxyadenosine 5'-diphosphate:oxidized-thioredoxin 2'-oxidoreductase, EC 1.17.4.1
   ADP + trdrd => H2O + dADP + trdox  (cytosol)
   Genes: nrdB or nrdA

47. ATP:dAMP phosphotransferase, EC 2.7.4.11, 2.7.4.3
   ATP + H+ + dAMP <=> ADP + dADP  (cytosol)
   Genes: adk

48. ATP:dADP phosphotransferase, EC 2.7.4.6
   ATP + dADP <=> ADP + dATP  (cytosol)
   Genes: ndk

49. ATP:sulfate adenylyltransferase, EC 2.7.7.4
   ATP + Sulfate <=> PPi + APS  (cytosol)
   Genes: cysD or cysN

50. ATP:adenylylsulfate 3'-phosphotransferase, EC 2.7.1.25
   ATP + APS <=> ADP + 3-phosphoadenylylsulfate + H+  (cytosol)
   Genes: cysC

51. ATP:GTP 3'-diphosphotransferase, EC 2.7.6.5
   ATP + GTP <=> AMP + 2 H+ + Guanosine 5'-triphosphate,3'-diphosphate  (cytosol)
   Genes: relA or spoT

52. Guanosine 3'-diphosphate 5'-triphosphate 5'-phosphohydrolase, EC 3.6.1.11, 3.6.1.40
   H2O + Guanosine 5'-triphosphate,3'-diphosphate => Phosphate + H+ + Guanosine 3',5'-bis(diphosphate)  (cytosol)
   Genes: gppA

53. guanosine-3',5'-bis(diphosphate) 3'-diphosphohydrolase, EC 3.1.7.2
   H2O + Guanosine 3',5'-bis(diphosphate) => PPi + GDP  (cytosol)
   Genes: spoT and relA

54. ATP diphosphate-lyase (cyclizing; 3',5'-cyclic-AMP-forming), EC 4.6.1.1
   ATP => PPi + H+ + cAMP  (cytosol)
   Genes: (VF_RS00335 and VF_RS11635) or (VF_RS00335 and VF_RS11635)

55. Urea amidohydrolase, EC 3.5.1.5
   H2O + 2 H+ + Urea => CO2 + 2 NH3  (cytosol)
   Genes: (VF_RS03505 and ureA and ureC) or (ureG and VF_RS03515 and ureE and VF_RS03490)

56. 2',3'-Cyclic AMP 3'-nucleotidohydrolase, EC 3.1.4.16
   H2O + 2',3'-Cyclic AMP => H+ + 3'-AMP  (cytosol)
   Genes: VF_RS07785 and VF_RS01550

57. 2',3'-Cyclic GMP 3'-nucleotidohydrolase, EC 3.1.4.16
   H2O + 2',3'-Cyclic GMP => H+ + Gp  (cytosol)
   Genes: VF_RS07785 and VF_RS01550

58. 2'-Deoxyadenosine 5'-monophosphate phosphohydrolase, EC 3.1.3.5
   H2O + dAMP => Phosphate + Deoxyadenosine  (cytosol)
   Genes: ushA and VF_RS15430 and VF_RS07785

59. Deoxyadenosine aminohydrolase, EC 3.5.4.4
   H2O + H+ + Deoxyadenosine => NH3 + Deoxyinosine  (cytosol)
   Genes: add

60. 2'-Deoxyguanosine 5'-diphosphate:oxidized-thioredoxin 2'-oxidoreductase, EC 1.17.4.1
   GDP + trdrd => H2O + dGDP + trdox  (cytosol)
   Genes: nrdB or nrdA

61. ATP:carbamate phosphotransferase, EC 2.7.2.2
   ATP + CO2 + NH3 <=> ADP + 2 H+ + Carbamoylphosphate  (cytosol)
   Genes: VF_RS19215

62. 2'-Deoxyadenosine 5'-triphosphate:oxydized-thioredoxin 2'-oxidoreductase, EC 1.17.4.2
   ATP + trdrd => H2O + dATP + trdox  (cytosol)
   Genes: nrdD

Subsystem: Purine metabolism